N-glycan degradation in Escherichia coli H736
Subsystem of AGORA2 Escherichia coli H736, a genome-scale metabolic model of Escherichia coli H736, version 2.01. It holds 6 reactions and 8 genes.

1. CMP-N-acetylneuraminate:alpha-N-acetylneuraminyl-2,3-beta-D-galactoside alpha-2,8-N-acetylneuraminyltransferase
   CMP-N-acetyl-beta-neuraminate(2-) + alpha-N-acetylneuraminosyl-(2->3)-beta-D-galactosyl-(1->4)-beta-D-glucosylceramide(1-) ⇌ CMP + GD3 + proton  (cytosol)
   Genes: ECHG_RS18965

2. CMP-N-acetylneuraminate:alpha-N-acetylneuraminyl-2,3-beta-D-galactoside alpha-2,8-N-acetylneuraminyltransferase
   alpha-N-Acetylneuraminyl-2,3-beta-D-galactosyl-R + CMP-N-acetyl-beta-neuraminate(2-) ⇌ alpha-N-Acetylneuraminyl-2,8-alpha-N-acetylneuraminyl-2,3-beta-D- galactosyl-R + CMP + proton  (cytosol)
   Genes: ECHG_RS18965

3. Acylneuraminyl hydrolase
   N-acetylneuraminate + GT1b ⇌ GQ1 + Water  (cytosol)
   Genes: WP_000871482.1

4. Acylneuraminyl hydrolase
   N-acetylneuraminate + D-galactosyl-N-acylsphingosine + proton ⇌ N-Acetylneuraminyl-Galactosylceramide + Water  (cytosol)
   Genes: WP_000871482.1

5. D-Galactosyl-N-acetyl-D-galactosaminyl-(N-acetylneuraminyl)-D- galactosyl-D-glucosylceramide galactohydrolase
   ganglioside GM1 + Water ⇌ N-Acetyl-D-galactosaminyl-1,4-beta-N-acetylneuraminyl-2,3-alpha-D- galactosyl-1,4-beta-D-glucosylceramide + D-Galactose  (cytosol)
   Genes: WP_000177906.1 or ECHG_RS19320 or WP_001031684.1 or ECHG_RS19630

6. UDP-alpha-D-galactose:D-galactosyl-(1->4)-beta-D-glucosyl-R 3-beta-galactosyltransferase
   D-Galactosyl-1,4-beta-D-glucosyl-R + UDP-D-galactose(2-) ⇌ D-Galactosyl-1,3-beta-D-galactosyl-1,4-beta-D-glucosyl-R + proton + UDP  (cytosol)
   Genes: WP_000139654.1 or ECHG_RS20305